Alternate Carbon Metabolism in Escherichia coli str. K-12 substr. MG1655
Subsystem of iML1515_NMN_calvin_anaerobic (SystemsBioinformatics/CatProductsAnalysis), a genome-scale metabolic model of Escherichia coli str. K-12 substr. MG1655. It holds 232 reactions and 231 genes.
The model file names no subsystems; reactions are grouped by the subsystem or pathway that their identifiers have in BiGG, VMH, KEGG or MetaCyc, so a group may be only a fragment of its pathway.

1. Phosphopentomutase (PPM), EC 5.4.2.7, 5.4.2.2
   Alpha-D-Ribose 1-phosphate <=> Alpha-D-Ribose 5-phosphate  (cytosol)
   Genes: deoB

2. Ribose 5-phosphate phosphatase (R5PP)
   H2O + Alpha-D-Ribose 5-phosphate => Phosphate + D-Ribose  (cytosol)
   Genes: ybiV or yqaB or umpH or hxpA or yidA

3. Ribokinase (RBK), EC 2.7.1.15
   ATP + D-Ribose => ADP + H+ + Alpha-D-Ribose 5-phosphate  (cytosol)
   Genes: rbsK

4. Arabinose-5-phosphate isomerase (A5PISO), EC 5.3.1.13
   D-Ribulose 5-phosphate <=> D-Arabinose 5-phosphate  (cytosol)
   Genes: kdsD or gutQ

5. L-rhamnose isomerase (RMI), EC 5.3.1.14
   L-Rhamnose <=> L-Rhamnulose  (cytosol)
   Genes: rhaA

6. Rhamnulokinase (RMK), EC 2.7.1.5
   ATP + L-Rhamnulose => ADP + H+ + L-Rhamnulose 1-phosphate  (cytosol)
   Genes: rhaB

7. Rhamnulose-1-phosphate aldolase (RMPA), EC 4.1.2.19
   L-Rhamnulose 1-phosphate <=> Dihydroxyacetone phosphate + L-Lactaldehyde  (cytosol)
   Genes: rhaD

8. Tagatose-bisphosphate aldolase (TGBPA), EC 4.1.2.40
   D-Tagatose 1,6-biphosphate <=> Dihydroxyacetone phosphate + Glyceraldehyde 3-phosphate  (cytosol)
   Genes: (kbaZ and kbaY) or (gatZ and gatY)

9. Glycerol-3-phosphate dehydrogenase (NADP) (G3PD2), EC 1.1.1.94
   Glycerol 3-phosphate + NADP+ <=> Dihydroxyacetone phosphate + H+ + NADPH  (cytosol)
   Genes: gpsA

10. L-fuculose 1-phosphate aldolase (FCLPA), EC 4.1.2.17
   L-Fuculose 1-phosphate <=> Dihydroxyacetone phosphate + L-Lactaldehyde  (cytosol)
   Genes: ygbL or fucA

11. Alkaline phosphatase (ALKP), EC 3.1.3.2, 3.1.3.1
   Dihydroxyacetone phosphate + H2O => Dihydroxyacetone + Phosphate  (cytosol)
   Genes: yqaB

12. Dihydroxyacetone phosphotransferase (DHAPT), EC 2.7.1.121
   Dihydroxyacetone + Phosphoenolpyruvate => Dihydroxyacetone phosphate + Pyruvate  (cytosol)
   Genes: dhaK and dhaM and ptsI and ptsH and dhaL

13. 2-dehydro-3-deoxy-6-phosphogalactonate aldolase (DDPGALA), EC 4.1.2.21, 4.1.2.55
   2-Dehydro-3-deoxy-D-galactonate 6-phosphate <=> Glyceraldehyde 3-phosphate + Pyruvate  (cytosol)
   Genes: dgoA

14. Glyceraldehyde-3-phosphate phosphatase (GAPP)
   Glyceraldehyde 3-phosphate + H2O => D-Glyceraldehyde + Phosphate  (cytosol)
   Genes: hxpB

15. Alcohol dehydrogenase (glycerol) (ALCD19), EC 1.1.1.72, 1.1.1.21
   D-Glyceraldehyde + H+ + NADH <=> Glycerol + NAD+  (cytosol)
   Genes: adhP or adhE

16. Glycerol kinase (GLYK), EC 2.7.1.30
   ATP + Glycerol => ADP + Glycerol 3-phosphate + H+  (cytosol)
   Genes: glpK

17. Glycerol-3-phosphatase (G3PT), EC 3.1.3.2, 3.1.3.21
   Glycerol 3-phosphate + H2O => Glycerol + Phosphate  (cytosol)
   Genes: ybiV or umpH

18. Glycerol dehydrogenase (GLYCDx), EC 1.1.1.6
   Glycerol + NAD+ => Dihydroxyacetone + H+ + NADH  (cytosol)
   Genes: gldA

19. Methylisocitrate lyase (MCITL2), EC 4.1.3.30
   Methylisocitrate <=> Pyruvate + Succinate  (cytosol)
   Genes: prpB

20. 2-dehydro-3-deoxy-D-arabinonate Aldolase (2DDARAA)
   2-dehydro-3-deoxy-D-arabinonate <=> Glycolaldehyde + Pyruvate  (cytosol)
   Genes: yjhH or yagE

21. 2-keto-3-deoxy-L-rhamnonate aldolase (LKDRA)
   2-dehydro-3-deoxy-L-rhamnonate <=> L-Lactaldehyde + Pyruvate  (cytosol)
   Genes: yfaU

22. Lacaldehyde reductase (S-propane-1,2-diol forming) (LCARS), EC 1.1.1.77
   H+ + L-Lactaldehyde + NADH <=> (S)-Propane-1,2-diol + NAD+  (cytosol)
   Genes: fucO

23. Lactaldehyde dehydrogenase (LCADi), EC 1.2.1.22
   H2O + L-Lactaldehyde + NAD+ => 2 H+ + L-Lactate + NADH  (cytosol)
   Genes: aldA

24. Lacaldehyde reductase (S-propane-1,2-diol forming) (LCARSyi)
   H+ + L-Lactaldehyde + NADPH => (S)-Propane-1,2-diol + NADP+  (cytosol)
   Genes: yahK

25. Propanoyl-CoA: succinate CoA-transferase (PPCSCT), EC 2.8.3.1
   Propanoyl-CoA + Succinate => Propionate (n-C3:0) + Succinyl-CoA  (cytosol)
   Genes: scpC

26. Acetate-CoA ligase (ADP-forming) (ACCOAL), EC 6.2.1.13
   ATP + CoA + Propionate (n-C3:0) => ADP + Phosphate + Propanoyl-CoA  (cytosol)
   Genes: acs or prpE

27. Phosphate acetyltransferase (PTA2), EC 2.3.1.8, 2.3.1.222
   Phosphate + Propanoyl-CoA => CoA + Propanoyl phosphate  (cytosol)
   Genes: pta

28. Propionate kinase (PPAKr), EC 2.7.2.15
   ADP + Propanoyl phosphate <=> ATP + Propionate (n-C3:0)  (cytosol)
   Genes: tdcD

29. 2-methylcitrate synthase (MCITS), EC 2.3.3.5
   H2O + Oxaloacetate + Propanoyl-CoA => 2-Methylcitrate + CoA + H+  (cytosol)
   Genes: prpC

30. 2-methylcitrate dehydratase (MCITD), EC 4.2.1.79
   2-Methylcitrate => Cis-2-Methylaconitate + H2O  (cytosol)
   Genes: prpD

31. 2-methylisocitrate dehydratase (MICITDr), EC 4.2.1.99
   Cis-2-Methylaconitate + H2O <=> Methylisocitrate  (cytosol)
   Genes: acnB

32. Propanoyl-CoA:NADP+ 2-oxidoreductase (PCNO), EC 1.3.1.-, 1.3.1.84
   NADP+ + Propanoyl-CoA <=> H+ + NADPH + Propenoyl-CoA  (cytosol)
   Genes: yhdH

33. Methylmalonyl-CoA mutase (MMM)
   Succinyl-CoA => (S)-Methylmalonyl-CoA  (cytosol)
   Genes: scpA

34. Methylmalonyl-CoA decarboxylase (MMCD), EC 4.1.1.9, 4.1.1.41
   H+ + (S)-Methylmalonyl-CoA => CO2 + Propanoyl-CoA  (cytosol)
   Genes: scpB

35. L(+)-tartrate dehydratase (TARTD), EC 4.2.1.32
   L-tartrate => H2O + Oxaloacetate  (cytosol)
   Genes: ttdB and ttdA

36. D-mannonate hydrolyase (MNNH), EC 4.2.1.8
   D-Mannonate => 2-Dehydro-3-deoxy-D-gluconate + H2O  (cytosol)
   Genes: uxuA

37. 2-dehydro-3-deoxygluconokinase (DDGLK), EC 2.7.1.45, 2.7.1.178
   2-Dehydro-3-deoxy-D-gluconate + ATP => 2-Dehydro-3-deoxy-D-gluconate 6-phosphate + ADP + H+  (cytosol)
   Genes: kdgK

38. Altronate hydrolase (ALTRH), EC 4.2.1.7
   D-Altronate => 2-Dehydro-3-deoxy-D-gluconate + H2O  (cytosol)
   Genes: uxaA

39. Phosphomannomutase (PMANM), EC 5.4.2.8
   D-Mannose 1-phosphate <=> D-Mannose 6-phosphate  (cytosol)
   Genes: cpsG

40. Mannose-6-phosphate isomerase (MAN6PI), EC 5.3.1.8
   D-Mannose 6-phosphate <=> D-Fructose 6-phosphate  (cytosol)
   Genes: manA

41. Sorbitol-6-phosphate dehydrogenase (SBTPD), EC 1.1.1.140
   NAD+ + D-Sorbitol 6-phosphate <=> D-Fructose 6-phosphate + H+ + NADH  (cytosol)
   Genes: srlD

42. Mannitol-1-phosphate 5-dehydrogenase (M1PD), EC 1.1.1.17
   D-Mannitol 1-phosphate + NAD+ <=> D-Fructose 6-phosphate + H+ + NADH  (cytosol)
   Genes: mtlD

43. D-fructose 6-phosphate phosphatase (F6PP)
   D-Fructose 6-phosphate + H2O => D-Fructose + Phosphate  (cytosol)
   Genes: ybiV or yidA or yqaB or hxpA or yigL

44. Xylose isomerase (XYLI2), EC 5.3.1.5
   D-Glucose <=> D-Fructose  (cytosol)
   Genes: xylA

45. Hexokinase (D-fructose:ATP) (HEX7), EC 2.7.1.1, 2.7.1.4
   ATP + D-Fructose => ADP + D-Fructose 6-phosphate + H+  (cytosol)
   Genes: mak

46. Allulose 6-phosphate epimerase (ALLULPE), EC 5.1.3.-
   Allulose 6-phosphate <=> D-Fructose 6-phosphate  (cytosol)
   Genes: alsE

47. Mannose 6-phosphate phosphatase (MN6PP)
   H2O + D-Mannose 6-phosphate => D-Mannose + Phosphate  (cytosol)
   Genes: ybiV or hxpB or yidA or yigL

48. Hexokinase (D-mannose:ATP) (HEX4), EC 2.7.1.1, 2.7.1.7
   ATP + D-Mannose => ADP + H+ + D-Mannose 6-phosphate  (cytosol)

49. UDPglucose 4-epimerase (UDPG4E), EC 5.1.3.2
   UDPglucose <=> UDPgalactose  (cytosol)
   Genes: galE

50. UDPglucose--hexose-1-phosphate uridylyltransferase (UGLT), EC 2.7.7.12
   Alpha-D-Galactose 1-phosphate + UDPglucose <=> D-Glucose 1-phosphate + UDPgalactose  (cytosol)
   Genes: galT

51. Phosphoglucomutase (PGMT), EC 5.4.2.2, 5.4.2.8, 5.4.2.5
   D-Glucose 1-phosphate <=> D-Glucose 6-phosphate  (cytosol)
   Genes: yqaB or pgm or ycjU

52. Alpha,alpha-trehalose-phosphate synthase (UDP-forming) (TRE6PS), EC 2.4.1.15
   D-Glucose 6-phosphate + UDPglucose => H+ + Alpha,alpha'-Trehalose 6-phosphate + UDP  (cytosol)
   Genes: otsA

53. Trehalose-6-phosphate hydrolase (TRE6PH), EC 3.2.1.93, 3.2.1.122
   H2O + Alpha,alpha'-Trehalose 6-phosphate => D-Glucose 6-phosphate + D-Glucose  (cytosol)
   Genes: treC

54. Fructoselysine phosphate deglycase (FRULYSDG)
   Fructoselysine Phosphate + H2O <=> D-Glucose 6-phosphate + L-Lysine  (cytosol)
   Genes: frlB

55. D-glucose O-acetyltransferase (GLCATr), EC 2.3.1.79
   Acetyl-CoA + D-Glucose <=> 6-Acetyl-D-glucose + CoA  (cytosol)
   Genes: maa

56. Trehalose-phosphatase (TRE6PP), EC 3.1.3.12
   H2O + Alpha,alpha'-Trehalose 6-phosphate => Phosphate + Trehalose  (cytosol)
   Genes: otsB

57. Alpha,alpha-trehalase (TREH), EC 3.2.1.28
   H2O + Trehalose => 2 D-Glucose  (cytosol)
   Genes: treF

58. Maltodextrin phosphorylase (maltoheptaose) (MLTP3), EC 2.4.1.1
   Maltoheptaose + Phosphate <=> D-Glucose 1-phosphate + Maltohexaose  (cytosol)
   Genes: malP

59. Maltodextrin phosphorylase (maltohexaose) (MLTP2), EC 2.4.1.1
   Maltohexaose + Phosphate <=> D-Glucose 1-phosphate + Maltopentaose  (cytosol)
   Genes: malP

60. Maltodextrin phosphorylase (maltopentaose) (MLTP1), EC 2.4.1.1
   Maltopentaose + Phosphate <=> D-Glucose 1-phosphate + Maltotetraose  (cytosol)
   Genes: malP

61. Maltodextrin glucosidase (maltotetraose) (MLTG2)
   H2O + Maltotetraose => D-Glucose + Maltotriose  (cytosol)
   Genes: malZ

62. Maltodextrin glucosidase (maltotriose) (MLTG1), EC 3.2.1.20
   H2O + Maltotriose => D-Glucose + Maltose  (cytosol)
   Genes: malZ

63. Amylomaltase (maltopentaose) (AMALT3), EC 2.4.1.25
   Maltose + Maltopentaose => D-Glucose + Maltohexaose  (cytosol)
   Genes: malQ

64. Maltodextrin glucosidase (maltohexaose) (MLTG4), EC 3.2.1.20
   H2O + Maltohexaose => D-Glucose + Maltopentaose  (cytosol)
   Genes: malZ

65. Maltodextrin glucosidase (maltopentaose) (MLTG3), EC 3.2.1.20, 3.2.1.74
   H2O + Maltopentaose => D-Glucose + Maltotetraose  (cytosol)
   Genes: malZ

66. Amylomaltase (maltotetraose) (AMALT2), EC 2.4.1.25
   Maltose + Maltotetraose => D-Glucose + Maltopentaose  (cytosol)
   Genes: malQ

67. Amylomaltase (maltohexaose) (AMALT4), EC 2.4.1.25
   Maltose + Maltohexaose => D-Glucose + Maltoheptaose  (cytosol)
   Genes: malQ

68. Maltodextrin glucosidase (maltoheptaose) (MLTG5), EC 3.2.1.20
   H2O + Maltoheptaose => D-Glucose + Maltohexaose  (cytosol)
   Genes: malZ

69. Amylomaltase (maltotriose) (AMALT1), EC 2.4.1.25
   Maltose + Maltotriose => D-Glucose + Maltotetraose  (cytosol)
   Genes: malQ

70. Maltose O-acetyltransferase (MALTATr), EC 2.3.1.79
   Acetyl-CoA + Maltose <=> Acetyl-maltose + CoA  (cytosol)
   Genes: maa

71. B-galactosidase (LACZ), EC 3.2.1.23, 3.2.1.108
   H2O + Lactose => D-Galactose + D-Glucose  (cytosol)
   Genes: lacZ

72. Galactokinase (GALKr), EC 2.7.1.6
   ATP + D-Galactose <=> ADP + Alpha-D-Galactose 1-phosphate + H+  (cytosol)
   Genes: galK

73. Xylose isomerase (XYLI1), EC 5.3.1.5
   D-Xylose <=> D-Xylulose  (cytosol)
   Genes: xylA

74. Xylulokinase (XYLK), EC 2.7.1.17
   ATP + D-Xylulose => ADP + H+ + D-Xylulose 5-phosphate  (cytosol)
   Genes: araB or xylB

75. L-ribulose-phosphate 4-epimerase (RBP4E), EC 5.1.3.4
   L-Ribulose 5-phosphate <=> D-Xylulose 5-phosphate  (cytosol)
   Genes: araD or ulaF or sgbE

76. Aldehyde dehydrogenase (butanal, NAD) (ALDD4)
   Butanal + H2O + NAD+ => Butyrate (n-C4:0) + 2 H+ + NADH  (cytosol)

77. Acetyl-CoA:butyrate-CoA transferase (BUTCT), EC 2.8.3.8
   Acetyl-CoA + Butyrate (n-C4:0) => Acetate + Butanoyl-CoA  (cytosol)
   Genes: atoA and atoD

78. Cinnamate dioxygenase (CINNDO), EC 1.14.12.19
   Trans-Cinnamate + H+ + NADH + O2 => Cis-3-(3-carboxyethenyl)-3,5-cyclohexadiene-1,2-diol + NAD+  (cytosol)
   Genes: hcaD and hcaE and hcaC and hcaF

79. 2,3-dihydroxycinnamate dehydrogenase (DHCIND), EC 1.3.1.87
   Cis-3-(3-carboxyethenyl)-3,5-cyclohexadiene-1,2-diol + NAD+ => 2,3-dihydroxicinnamic acid + H+ + NADH  (cytosol)
   Genes: hcaB

80. 2,3-dihydroxycinnamate 1,2-dioxygenase (DHCINDO), EC 1.13.11.16
   2,3-dihydroxicinnamic acid + O2 => H+ + 2-hydroxy-6-ketononatrienedioate  (cytosol)
   Genes: mhpB

81. 2-hydroxy-6-ketononotrienedioate hydrolase (HKNTDH), EC 3.7.1.14
   H2O + 2-hydroxy-6-ketononatrienedioate => Fumarate + H+ + 2-Oxopent-4-enoate  (cytosol)
   Genes: mhpC

82. 2-oxopent-4-enoate hydratase (OP4ENH), EC 4.2.1.80
   H2O + 2-Oxopent-4-enoate => 4-Hydroxy-2-oxopentanoate  (cytosol)
   Genes: mhpD

83. 4-hydroxy-2-oxopentanoate aldolase (HOPNTAL), EC 4.1.3.39, 4.1.2.n4
   4-Hydroxy-2-oxopentanoate => Acetaldehyde + Pyruvate  (cytosol)
   Genes: mhpE

84. Aldehyde dehydrogenase (acetaldehyde, NADP) (ALDD2y), EC 1.2.1.4, 1.2.1.-, 1.2.1.5
   Acetaldehyde + H2O + NADP+ => Acetate + 2 H+ + NADPH  (cytosol)
   Genes: aldB or yqhD or yghA or ybbO or ahr

85. Galactitol-1-phosphate dehydrogenase (GLTPD), EC 1.1.1.251
   Galactitol 1-phosphate + NAD+ <=> H+ + NADH + D-Tagatose 6-phosphate  (cytosol)
   Genes: gatD

86. Phosphofructokinase (PFK_2), EC 2.7.1.11, 2.7.1.144, 2.7.1.56
   ATP + D-Tagatose 6-phosphate => ADP + H+ + D-Tagatose 1,6-biphosphate  (cytosol)
   Genes: pfkA

87. Mannonate oxidoreductase (MANAO), EC 1.1.1.57
   D-Mannonate + NAD+ <=> D-Fructuronate + H+ + NADH  (cytosol)
   Genes: uxuB

88. Glucuronate isomerase (D-glucuronate) (GUI1), EC 5.3.1.12
   D-Glucuronate <=> D-Fructuronate  (cytosol)
   Genes: uxaC

89. Tagaturonate reductase (TAGURr), EC 1.1.1.58
   D-Altronate + NAD+ <=> H+ + NADH + D-Tagaturonate  (cytosol)
   Genes: uxaB

90. Glucuronate isomerase (D-galacturonate) (GUI2), EC 5.3.1.12
   D-Galacturonate <=> D-Tagaturonate  (cytosol)
   Genes: uxaC

91. Phosphoglycolate phosphatase (PGLYCP), EC 3.1.3.18
   2-Phosphoglycolate + H2O => Glycolate + Phosphate  (cytosol)
   Genes: gph

92. Glycolate oxidase (GLYCTO2)
   Glycolate + Ubiquinone-8 => Glyoxylate + Ubiquinol-8  (cytosol)
   Genes: glcD and glcE and glcF

93. Glycolate oxidase (GLYCTO3)
   Glycolate + Menaquinone 8 => Glyoxylate + Menaquinol 8  (cytosol)
   Genes: glcD and glcE and glcF

94. Glycolate oxidase (GLYCTO4)
   2-Demethylmenaquinone 8 + Glycolate => 2-Demethylmenaquinol 8 + Glyoxylate  (cytosol)
   Genes: glcD and glcE and glcF

95. 2,5-diketo-D-gluconate reductase (NADPH) (DKGLCNR2y), EC 1.1.1.215
   2,5-diketo-D-gluconate + H+ + NADPH => 5-Dehydro-D-gluconate + NADP+  (cytosol)
   Genes: ghrB

96. L-idonate 5-dehydrogenase (IDOND), EC 1.1.1.264, 1.1.1.366
   5-Dehydro-D-gluconate + H+ + NADH <=> L-Idonate + NAD+  (cytosol)
   Genes: idnD

97. L-indonate 5-dehydrogenase (NADP) (IDOND2), EC 1.1.1.264
   5-Dehydro-D-gluconate + H+ + NADPH => L-Idonate + NADP+  (cytosol)
   Genes: idnD

98. 5-dehydro-D-gluconate reductase (5DGLCNR), EC 1.1.1.69
   5-Dehydro-D-gluconate + H+ + NADPH => D-Gluconate + NADP+  (cytosol)
   Genes: idnO

99. Gluconokinase (GNK), EC 2.7.1.12
   ATP + D-Gluconate => 6-Phospho-D-gluconate + ADP + H+  (cytosol)
   Genes: gntK or idnK

100. Phosphogluconate phosphatase (GNP)
   6-Phospho-D-gluconate + H2O => D-Gluconate + Phosphate  (cytosol)
   Genes: yieH or yqaB

101. 5-keto-D-gluconate 5-reductase (5DKGR)
   D-Gluconate + NAD+ <=> 5-Dehydro-D-gluconate + H+ + NADH  (cytosol)
   Genes: kduD or idnO

102. Adenosine hydrolase (ADNUC), EC 3.2.2.8, 3.2.2.7, 3.2.2.1
   Adenosine + H2O => Adenine + D-Ribose  (cytosol)
   Genes: rihC

103. Fructose-1-phosphate kinase (FRUK), EC 2.7.1.56
   ATP + D-Fructose 1-phosphate => ADP + D-Fructose 1,6-bisphosphate + H+  (cytosol)
   Genes: fruK

104. 2,3 dioxo-L-gulonate reductase (DOGULNR), EC 1.1.1.130
   2,3-Dioxo-L-gulonate + H+ + NADH => 3-Dehydro-L-gulonate + NAD+  (cytosol)
   Genes: yiaK

105. 3-keto-L-gulonate kinase (3KGK), EC 2.7.1.53
   3-Dehydro-L-gulonate + ATP => 3-keto-L-gulonate-6-phosphate + ADP + H+  (cytosol)
   Genes: lyxK

106. 3-keto-L-gulonate 6-phosphate decarboxylase (KG6PDC), EC 4.1.1.85
   3-keto-L-gulonate-6-phosphate + H+ => CO2 + L-Xylulose 5-phosphate  (cytosol)
   Genes: ulaD or sgbH

107. L-xylulose 5-phosphate 3-epimerase (X5PL3E), EC 5.-.-.-, 5.1.3.22
   L-Xylulose 5-phosphate => L-Ribulose 5-phosphate  (cytosol)
   Genes: ulaE or sgbU

108. 2,5-diketo-D-gluconate reductase (DKGLCNR1)
   2,5-diketo-D-gluconate + H+ + NADPH => 2-Dehydro-L-gulonate + NADP+  (cytosol)
   Genes: dkgA or dkgB

109. 2-dehydro-L-gulonate reductase (NADH) (2DGULRx)
   2-Dehydro-L-gulonate + H+ + NADH => L-Idonate + NAD+  (cytosol)
   Genes: ghrB

110. 2-dehydro-L-gulonate reductase (NADPH) (2DGULRy)
   2-Dehydro-L-gulonate + H+ + NADPH => L-Idonate + NADP+  (cytosol)
   Genes: ghrB

111. 2-Dehydro-L-gulonate reductase to gluconate (NADH) (2DGULRGx)
   2-Dehydro-L-gulonate + H+ + NADH => D-Gluconate + NAD+  (cytosol)
   Genes: ghrB

112. 2-Dehydro-L-gulonate reductase to gluconate (NADPH) (2DGULRGy)
   2-Dehydro-L-gulonate + H+ + NADPH => D-Gluconate + NADP+  (cytosol)
   Genes: ghrB

113. L-arabinose isomerase (ARAI), EC 5.3.1.4, 5.3.1.5
   L-Arabinose <=> L-Ribulose  (cytosol)
   Genes: araA

114. L-ribulokinase (L-ribulose) (RBK_L1), EC 2.7.1.16
   ATP + L-Ribulose => ADP + H+ + L-Ribulose 5-phosphate  (cytosol)
   Genes: araB

115. A-galactosidase (melibiose) (GALS3), EC 3.2.1.22
   H2O + Melibiose => D-Galactose + D-Glucose  (cytosol)
   Genes: melA

116. L-fucose isomerase (FCI), EC 5.3.1.3
   L-Fucose <=> L-fuculose  (cytosol)
   Genes: fucI

117. L-fuculokinase (FCLK), EC 2.7.1.51
   ATP + L-fuculose => ADP + L-Fuculose 1-phosphate + H+  (cytosol)
   Genes: fucK

118. 3-(3-hydroxy-phenyl)propionate hydroxylase (3HPPPNH), EC 1.14.13.127
   3-(3-hydroxy-phenyl)propionate + H+ + NADH + O2 => 3-(2,3-Dihydroxyphenyl)propanoate + H2O + NAD+  (cytosol)
   Genes: mhpA

119. 2,3-dihydroxypheylpropionate 1,2-dioxygenase (HPPPNDO), EC 1.13.11.16
   3-(2,3-Dihydroxyphenyl)propanoate + O2 => H+ + 2-Hydroxy-6-oxonona-2,4-diene-1,9-dioate  (cytosol)
   Genes: mhpB

120. 2-hydroxy-6-ketonona-2,4-dienedioic acid hydrolase (HKNDDH), EC 3.7.1.14
   H2O + 2-Hydroxy-6-oxonona-2,4-diene-1,9-dioate => H+ + 2-Oxopent-4-enoate + Succinate  (cytosol)
   Genes: mhpC

121. L-ascorbate 6-phosphate lactonase (ASCBPL), EC 3.1.1.-
   L-ascorbate-6-phosphate + H2O => 3-keto-L-gulonate-6-phosphate + H+  (cytosol)
   Genes: ulaG

122. 2-O-alpha-mannosyl-6-phosphate-D-glycerate hydrolase (MANPGH), EC 3.2.1.170
   H2O + 2(alpha-D-Mannosyl-6-phosphate)-D-glycerate => (R)-Glycerate + D-Mannose 6-phosphate  (cytosol)
   Genes: mngB

123. Tartronate semialdehyde reductase (TRSARr), EC 1.1.1.60
   2-Hydroxy-3-oxopropanoate + H+ + NADH <=> (R)-Glycerate + NAD+  (cytosol)
   Genes: glxR or garR

124. Ureidoglycolate dehydrogenase (URDGLYCD), EC 1.1.1.154, 1.1.1.350
   NAD+ + (-)-Ureidoglycolate => H+ + NADH + Oxalureate  (cytosol)
   Genes: allD

125. N-acetylmuramate 6-phosphate hydrolase (ACM6PH), EC 4.2.1.126
   N-acetylmuramate 6-phosphate + H2O => N-Acetyl-D-glucosamine 6-phosphate + D-Lactate  (cytosol)
   Genes: murQ

126. N-acetylglucosamine-6-phosphate deacetylase (AGDC), EC 3.5.1.25
   N-Acetyl-D-glucosamine 6-phosphate + H2O => Acetate + D-Glucosamine 6-phosphate  (cytosol)
   Genes: nagA

127. Glucosamine-6-phosphate deaminase (G6PDA), EC 3.5.99.6
   D-Glucosamine 6-phosphate + H2O => D-Fructose 6-phosphate + Ammonium  (cytosol)
   Genes: nagB

128. N-acetylmannosamine 6-phosphate epimerase (AMANAPEr), EC 5.1.3.9
   N-Acetyl-D-mannosamine 6-phosphate <=> N-Acetyl-D-glucosamine 6-phosphate  (cytosol)
   Genes: nanE

129. Cytidine hydrolase (CYTDH), EC 3.2.2.3, 3.2.2.8
   Cytidine + H2O => Cytosine + D-Ribose  (cytosol)
   Genes: rihB or rihA or rihC

130. Taurine dioxygenase (TAUDO), EC 1.14.11.17
   2-Oxoglutarate + O2 + Taurine => Aminoacetaldehyde + CO2 + H+ + Sulfite + Succinate  (cytosol)
   Genes: tauD

131. Phosphopentomutase 2 (deoxyribose) (PPM2), EC 5.4.2.7
   2-Deoxy-D-ribose 1-phosphate <=> 2-Deoxy-D-ribose 5-phosphate  (cytosol)
   Genes: deoB

132. Deoxyribose-phosphate aldolase (DRPA), EC 4.1.2.4
   2-Deoxy-D-ribose 5-phosphate => Acetaldehyde + Glyceraldehyde 3-phosphate  (cytosol)
   Genes: deoC

133. N-Acetylneuraminate lyase (ACNML), EC 4.1.3.3
   N-Acetylneuraminate => N-Acetyl-D-mannosamine + Pyruvate  (cytosol)
   Genes: nanA

134. N-acetyl-D-mannosamine kinase (AMANK), EC 2.7.1.60
   N-Acetyl-D-mannosamine + ATP => N-Acetyl-D-mannosamine 6-phosphate + ADP + H+  (cytosol)
   Genes: nanK

135. Glucarate dehydratase (GLCRD), EC 4.2.1.40
   D-Glucarate => 5-Dehydro-4-deoxy-D-glucarate + H2O  (cytosol)
   Genes: gudX or gudD

136. 5-dehydro-4-deoxyglucarate aldolase (GLCRAL), EC 4.1.2.20
   5-Dehydro-4-deoxy-D-glucarate => 2-Hydroxy-3-oxopropanoate + Pyruvate  (cytosol)
   Genes: garL

137. Hydroxypyruvate isomerase (HPYRI), EC 5.3.1.22
   Hydroxypyruvate <=> 2-Hydroxy-3-oxopropanoate  (cytosol)
   Genes: hyi

138. Phenylpropanoate Dioxygenase (PPPNDO), EC 1.14.12.19
   H+ + NADH + O2 + Phenylpropanoate => Cis-3-(3-carboxyethyl)-3,5-cyclohexadiene-1,2-diol + NAD+  (cytosol)
   Genes: hcaD and hcaE and hcaC and hcaF

139. 2,3-dihydroxyphenylpropionate dehydrogenase (DHPPD), EC 1.3.1.87
   Cis-3-(3-carboxyethyl)-3,5-cyclohexadiene-1,2-diol + NAD+ => 3-(2,3-Dihydroxyphenyl)propanoate + H+ + NADH  (cytosol)
   Genes: hcaB

140. Arbutin 6-phosphate glucohydrolase (AB6PGH), EC 3.2.1.86
   Arbutin 6-phosphate + H2O => D-Glucose 6-phosphate + Hydroquinone  (cytosol)
   Genes: bglA or bglB or ascB

141. 3-hydroxycinnamate hydroxylase (3HCINNMH), EC 1.14.13.127
   3-hydroxycinnamic acid + H+ + NADH + O2 => 2,3-dihydroxicinnamic acid + H2O + NAD+  (cytosol)
   Genes: mhpA

142. Phytase (periplasm) (PHYTSpp)
   6 H2O + Myo-Inositol hexakisphosphate => Myo-Inositol + 6 Phosphate  (periplasm)
   Genes: appA

143. Alpha,alpha-trehalase (periplasm) (TREHpp), EC 3.2.1.28
   H2O + Trehalose => 2 D-Glucose  (periplasm)
   Genes: treA

144. Malate decarboxylating oxidoreductase (decarboxylating) (MALDDH), EC 1.1.1.83
   D-Malate + NAD+ => CO2 + NADH + Pyruvate  (cytosol)
   Genes: dmlA

145. Lyxose isomerase (LYXI), EC 5.3.1.-
   L-Lyxose => L-Xylulose  (cytosol)
   Genes: rhaA

146. L-xylulokinase (XYLK2), EC 2.7.1.53
   ATP + L-Xylulose => ADP + H+ + L-Xylulose 5-phosphate  (cytosol)
   Genes: araB or lyxK

147. Aldose-1-epimerase (GALM2pp), EC 5.1.3.3
   Beta D-Galactose => D-Galactose  (periplasm)
   Genes: galM

148. UDPgalactose pyrophosphohydrolase (UDPGALPpp), EC 3.6.1.45
   H2O + UDPgalactose => Alpha-D-Galactose 1-phosphate + 2 H+ + UMP  (periplasm)
   Genes: ushA

149. D-galactose 1-phosphatase (GAL1PPpp), EC 3.1.3.94
   Alpha-D-Galactose 1-phosphate + H2O => D-Galactose + Phosphate  (periplasm)
   Genes: agp

150. UDP-N-acetyl-D-glucosamine pyrophosphohydrolase (periplasm) (UACGAMPpp), EC 3.6.1.45
   H2O + UDP-N-acetyl-D-glucosamine => N-Acetyl-D-glucosamine 1-phosphate + 2 H+ + UMP  (periplasm)
   Genes: ushA

151. N-acetyl-D-glucosamine 1-phosphatase (periplasm) (ACGAM1PPpp), EC 3.1.3.10
   N-Acetyl-D-glucosamine 1-phosphate + H2O => N-Acetyl-D-glucosamine + Phosphate  (periplasm)

152. UDP-N-acetyl-D-galactosamine pyrophosphohydrolase (periplasm) (UACGALPpp), EC 3.6.1.45
   H2O + UDP-N-acetyl-D-galactosamine => N-Acetyl-D-galactosamine 1-phosphate + 2 H+ + UMP  (periplasm)
   Genes: ushA

153. N-acetyl-D-galactosamine 1-phosphatase (periplasm) (ACGAL1PPpp), EC 3.1.3.10
   N-Acetyl-D-galactosamine 1-phosphate + H2O => N-Acetyl-D-galactosamine + Phosphate  (periplasm)

154. UDP-D-glucuronate pyrophosphohydrolase (periplasm) (UGLCURPpp)
   H2O + UDP-D-glucuronate => D-Glucuronate 1-phosphate + 2 H+ + UMP  (periplasm)
   Genes: ushA

155. Glucuronate 1-phosphate phosphatase (periplasm) (GUR1PPpp)
   D-Glucuronate 1-phosphate + H2O => D-Glucuronate + Phosphate  (periplasm)

156. 2,3-diaminopropionate amonnia lyase (DAPAL), EC 4.3.1.15
   2,3-diaminopropionate + H2O => 2 Ammonium + Pyruvate  (cytosol)
   Genes: ygeX

157. B-galactosidase (LACZpp), EC 3.2.1.23, 3.2.1.108
   H2O + Lactose => D-Galactose + D-Glucose  (periplasm)
   Genes: bglX

158. L-fucose isomerase (ARABDI), EC 5.3.1.3
   D Arabinose <=> D-Ribulose  (cytosol)
   Genes: fucI

159. Ribose 5-phosphate phosphatase (R5PPpp)
   H2O + Alpha-D-Ribose 5-phosphate => Phosphate + D-Ribose  (periplasm)
   Genes: aphA or phoA

160. Ribose 1-phosphokinase (R1PK)
   ATP + Alpha-D-Ribose 1-phosphate => ADP + H+ + D-Ribose 1,5-bisphosphate  (cytosol)

161. Ribose-1,5-bisphosphokinase (R15BPK), EC 2.7.4.23
   ATP + D-Ribose 1,5-bisphosphate => ADP + 5-Phospho-alpha-D-ribose 1-diphosphate  (cytosol)
   Genes: phnN

162. Alpha-amylase (AAMYL)
   1,4-alpha-D-glucan => Maltohexaose  (cytosol)
   Genes: amyA

163. Alpha-amylase (periplasm) (AAMYLpp)
   1,4-alpha-D-glucan => Maltohexaose  (periplasm)
   Genes: malS

164. Uridine hydrolase (URIH), EC 3.2.2.3
   H2O + Uridine => D-Ribose + Uracil  (cytosol)
   Genes: rihB or rihA or rihC

165. Allose kinase (ALLK), EC 2.7.1.55
   D-Allose + ATP => ADP + D-Allose 6-phosphate + H+  (cytosol)
   Genes: alsK

166. Allose 6-phosphate isomerase (ALLPI), EC 5.3.1.6
   D-Allose 6-phosphate <=> Allulose 6-phosphate  (cytosol)
   Genes: rpiB

167. Propane-1,2-diol:NADP+ 1-oxidoreductase (PPDOy), EC 1.1.1
   H+ + D-Lactaldehyde + NADPH => (R)-Propane-1,2-diol + NADP+  (cytosol)
   Genes: yahK

168. Galactarate dehydratase (GALCTD), EC 4.2.1.42
   D-Galactarate => 5-Dehydro-4-deoxy-D-glucarate + H2O  (cytosol)
   Genes: garD

169. 2,5-diketo-D-gluconate reductase (NADH) (DKGLCNR2x)
   2,5-diketo-D-gluconate + H+ + NADH => 5-Dehydro-D-gluconate + NAD+  (cytosol)
   Genes: ghrB

170. Glycerol 2-phosphate phosphatase (periplasmic) (G2PPpp), EC 3.1.3.19
   Glycerol 2-phosphate + H2O => Glycerol + Phosphate  (periplasm)
   Genes: aphA or phoA

171. UDPglucose pyrophosphohydrolase (UDPGPpp), EC 3.6.1.8, 3.6.1.45, 3.6.1.9
   H2O + UDPglucose => D-Glucose 1-phosphate + 2 H+ + UMP  (periplasm)
   Genes: ushA

172. Aldehyde dehydrogenase (propanal, NADP) (ALDD3y)
   H2O + NADP+ + Propanal => 2 H+ + NADPH + Propionate (n-C3:0)  (cytosol)
   Genes: aldB or ahr or yqhD

173. Galactonate dehydratase (GALCTND), EC 4.2.1.140, 4.2.1.6
   D-Galactonate => 2-Dehydro-3-deoxy-D-galactonate + H2O  (cytosol)
   Genes: dgoD

174. 2-dehydro-3-deoxygalactonokinase (DDGALK), EC 2.7.1.58, 2.7.1.178
   2-Dehydro-3-deoxy-D-galactonate + ATP => 2-Dehydro-3-deoxy-D-galactonate 6-phosphate + ADP + H+  (cytosol)
   Genes: dgoK

175. 2 deoxyglucose 6 phosphatase (2DOXG6PP), EC 3.1.3.68
   2 Deoxy D glucose 6 phosphate + H2O => 2 Deoxy D glucose + Phosphate  (cytosol)
   Genes: yigL or hxpB or hxpA or cof

176. 2-Oxobutanoate formate lyase (OBTFL), EC 2.3.1.54
   2-Oxobutanoate + CoA => Formate + Propanoyl-CoA  (cytosol)
   Genes: ((pflA and pflB) and grcA) or (pflA and pflB) or (pflA and tdcE)

177. Formyl-CoA Transferase (FORCT), EC 2.8.3.16
   Formyl-CoA(4-) + Oxalate <=> Formate + Oxalyl-CoA  (cytosol)
   Genes: frc

178. Oxalyl-CoA decarboxylase (OXCDC), EC 4.1.1.8
   H+ + Oxalyl-CoA => CO2 + Formyl-CoA(4-)  (cytosol)
   Genes: oxc

179. 6-phospho-beta-glucosidase (BGLA1)
   6-Phospho-beta-D-glucosyl-(1,4)-D-glucose + H2O => D-Glucose 6-phosphate + D-Glucose  (cytosol)
   Genes: chbF or ascB or bglB

180. D(-)-tartrate dehydratase (DTARTD), EC 4.2.1.81
   D-tartrate => H2O + Oxaloacetate  (cytosol)
   Genes: fumB

181. Fructoselysine 3-epimerase (FRULYSE)
   Psicoselysine <=> Fructoselysine  (cytosol)
   Genes: frlC

182. Fructoselysine Kinase (FRULYSK)
   ATP + Fructoselysine => ADP + Fructoselysine Phosphate + H+  (cytosol)
   Genes: frlD

183. L-galactonate oxidoreductase (GALCTLO), EC 1.1.1.
   L-Galactonate + NAD+ => H+ + NADH + D-Tagaturonate  (cytosol)
   Genes: lgoD

184. 3,5-cyclic-nucleotide phosphodiesterase (CDGUNPD)
   Cyclic diguanosine monophosphate + H2O => 5-Phosphoguanylyl(3->5)guanosine + H+  (cytosol)
   Genes: pdeF or dosP or pdeH or pdeR or pdeL

185. Aldehyde dehydrogenase (phenylacetaldehyde, NAD) (ALDD19xr), EC 1.2.1.5, 1.2.1.39
   H2O + NAD+ + Phenylacetaldehyde <=> 2 H+ + NADH + Phenylacetic acid  (cytosol)
   Genes: feaB

186. Phenylacetate-CoA ligase (PACCOAL), EC 6.2.1.30
   ATP + CoA + Phenylacetic acid => AMP + Phenylacetyl-CoA + Diphosphate  (cytosol)
   Genes: paaK

187. Phenylacetyl-CoA thioesterase (PACOAT)
   H2O + Phenylacetyl-CoA => CoA + H+ + Phenylacetic acid  (cytosol)
   Genes: paaI

188. Ring 1,2-phenylacetyl-CoA epoxidase (NADPH) (PACCOAE)
   H+ + NADPH + O2 + Phenylacetyl-CoA => H2O + NADP+ + Ring 1,2-epoxyphenylacetyl-CoA  (cytosol)
   Genes: paaD and paaA and paaE and paaB and paaC

189. Ring 1,2-epoxyphenylacetyl-CoA isomerase (oxepin-CoA forming) (REPHACCOAI)
   Ring 1,2-epoxyphenylacetyl-CoA <=> 2-oxepin-2(3H)-ylideneacetyl-CoA  (cytosol)
   Genes: paaG

190. Oxepin-CoA hydrolase/ 3-oxo-5,6-dehydrosuberyl-CoA semialdehyde dehydrogenase (NADP+) (OXCOAHDH)
   2-oxepin-2(3H)-ylideneacetyl-CoA + 2 H2O + NADP+ => 3-oxo-5,6-dehydrosuberyl-CoA + 2 H+ + NADPH  (cytosol)
   Genes: paaZ

191. 3-oxo-5,6-dehydrosuberyl-CoA thiolase (OXDHCOAT), EC 2.3.1.223
   3-oxo-5,6-dehydrosuberyl-CoA + CoA => 2,3-dehydroadipyl-CoA + Acetyl-CoA  (cytosol)
   Genes: paaJ and paaG

192. 2,3-dehydroadipyl-CoA hydratase (DHACOAH), EC 4.2.1.17
   2,3-dehydroadipyl-CoA + H2O <=> (3S)-3-Hydroxyadipyl-CoA  (cytosol)
   Genes: paaF

193. 3-hydroxyadipyl-CoA dehydrogenase (NAD+) (HADPCOADH3), EC 1.1.1.35, 1.1.1.157
   (3S)-3-Hydroxyadipyl-CoA + NAD+ <=> H+ + NADH + 3-Oxoadipyl-CoA  (cytosol)
   Genes: paaH

194. Acetyl-CoA:acetoacetyl-CoA transferase (ACACCT), EC 2.8.3.9, 2.8.3.8
   Acetoacetate + Acetyl-CoA => Acetoacetyl-CoA + Acetate  (cytosol)
   Genes: (atoA and atoD) or ydiF

195. Acetyl-CoA:hexanoate-CoA transferase (HXCT), EC 2.8.3.8
   Acetyl-CoA + Hexanoate (n-C6:0) => Acetate + Hexanoyl-CoA (n-C6:0CoA)  (cytosol)
   Genes: atoA and atoD

196. D-xylonate dehydratase (DXYLTD)
   D-Xylonate <=> 2-dehydro-3-deoxy-D-arabinonate + H2O  (cytosol)
   Genes: yagF or yjhG

197. 1-O-Methyl-Beta-D-glucuronidase (METGLCUR)
   H2O + 1-O-methyl-Beta-D-glucuronate => D-Glucuronate + Methanol  (cytosol)
   Genes: uidA

198. Myo-Inositol:oxygen oxidoreductase (INOSTO), EC 1.13.99.1
   Myo-Inositol + O2 <=> D-Glucuronate + H2O + H+  (cytosol)
   Genes: yhiJ

199. 1,3-propanediol dehydrogenase (13PPDH2)
   3-Hydroxypropanal + H+ + NADPH <=> 1,3-Propanediol + NADP+  (cytosol)
   Genes: yqhD

200. Glycerol-2-phosphate phosphatase (G2PP), EC 3.1.3.19
   Glycerol 2-phosphate + H2O => Glycerol + Phosphate  (cytosol)
   Genes: suhB

201. 2-hydroxyethyldisulfide reductase (2HESR)
   2-hydroxyethyldisulfide + 2 Reduced glutathione => Oxidized glutathione + 2 Mercaptoethanol  (cytosol)
   Genes: yghU or yfcG

202. 7-?-hydroxysteroid dehydrogenase (CHOLID)
   Cholate c + NAD+ => 3?,12?-dihydroxy-7-oxo-5?-cholan-24-oate + H+ + NADH  (cytosol)
   Genes: hdhA

203. Phenylhydantoinase (PHDA)
   Phenylhydantoin + H2O => Phenylureidoacetic acid  (cytosol)
   Genes: hyuA

204. Dihydropteridine reductase (DHPTDNR), EC 1.5.1.34
   6,7-Dihydropteridine + 3 H+ + NADPH => NADP+ + 5,6,7,8-tetrahydropteridine  (cytosol)
   Genes: nfsB

205. Dihydropteridine reductase (NADH) (DHPTDNRN), EC 1.5.1.34
   6,7-Dihydropteridine + 3 H+ + NADH => NAD+ + 5,6,7,8-tetrahydropteridine  (cytosol)
   Genes: nfsB

206. Hydroxyphenylacetyl-CoA thioesterase (HPACOAT)
   3,4-dihydroxyphenylacetyl-CoA + H2O => 3-4-Dihydroxyphenylacetate + CoA + H+  (cytosol)
   Genes: paaI

207. Chito-oligosaccharide mono-deacetylase (DC6PDA)
   Diacetylchitobiose-6-phosphate + H2O => Acetate + N-monoacetylchitobiose 6'-phosphate  (cytosol)
   Genes: chbG

208. Monoacetylchitobiose-6-phosphate hydrolase (MC6PH)
   H2O + N-monoacetylchitobiose 6'-phosphate => N-Acetyl-D-glucosamine 6-phosphate + D-Glucosamine  (cytosol)
   Genes: chbF

209. NADPH-dependent curcumin reductase (CURR)
   Curcumin + H+ + NADPH => Dihydrocurcumin + NADP+  (cytosol)
   Genes: curA

210. NADPH-dependent dihydrocurcumin reductase (DHCURR)
   Dihydrocurcumin + H+ + NADPH => NADP+ + Tetrahydrocurcumin  (cytosol)
   Genes: curA

211. Erythrose-4-phosphate phosphatase (E4PP)
   D-Erythrose 4-phosphate + H2O => D-erythrose + Phosphate  (cytosol)
   Genes: ybiV or hxpA or yqaB or yigL or hxpB

212. Ribulose-5-Phosphate Phosphatase (RU5PP)
   H2O + D-Ribulose 5-phosphate => Phosphate + D-Ribulose  (cytosol)
   Genes: hxpA

213. 3-phosphohydroxypyruvate phosphatase (HPYRP)
   3-Phosphohydroxypyruvate + H2O => Hydroxypyruvate + Phosphate  (cytosol)
   Genes: nudL

214. Hydroxypyruvate reductase (NADPH) (HPYRRy), EC 1.1.1.79, 1.1.1.81
   H+ + Hydroxypyruvate + NADPH => (R)-Glycerate + NADP+  (cytosol)
   Genes: ghrA or ghrB

215. Hydroxypyruvate reductase (NADH) (HPYRRx), EC 1.1.1.26, 1.1.1.29, 1.1.1.81
   H+ + Hydroxypyruvate + NADH => (R)-Glycerate + NAD+  (cytosol)
   Genes: ghrA or ghrB

216. L-rhamnonate dehydratase (RHMND)
   L-rhamnonate <=> H2O + 2-dehydro-3-deoxy-L-rhamnonate  (cytosol)
   Genes: rhmD

217. Sulfoquinovosidase (SQGH)
   H2O + 1-(?-D-sulfoquinovosyl)glycerol => Glycerol + Sulphoquinovose  (cytosol)
   Genes: yihQ

218. Sulfoquinovose isomerase (SQVOSI)
   Sulphoquinovose => 6-deoxy-6-sulphofructose  (cytosol)
   Genes: yihS

219. 6-deoxy-6-sulfofructose kinase (6D6SFK)
   ATP + 6-deoxy-6-sulphofructose => ADP + H+ + 6-deoxy-6-sulphofructose 1-phosphate  (cytosol)
   Genes: yihV

220. 6-deoxy-6-sulfofructose-1-phosphate aldolase (6D6SPA)
   6-deoxy-6-sulphofructose 1-phosphate => Dihydroxyacetone phosphate + Sulpholactaldehyde  (cytosol)
   Genes: yihT

221. 3-sulfolactaldehyde reductase (3SLAR)
   H+ + NADH + Sulpholactaldehyde => 2,3-Dihydroxypropane-1-sulfonate + NAD+  (cytosol)
   Genes: yihU

222. ?-D-ribose 1-methylphosphonate 5-triphosphate synthase (ARMEPNS)
   ATP + Methylphosphonic acid => Adenine + ?-D-ribose-1-methylphosphonate-5-triphosphate  (cytosol)
   Genes: phnL and phnH and phnI and phnG

223. RPnTP hydrolase (RPNTPH)
   H2O + ?-D-ribose-1-methylphosphonate-5-triphosphate => H+ + Diphosphate + ?-D-ribose-1-methylphosphonate 5-phosphate  (cytosol)
   Genes: phnM

224. Carbon-phosphorous lyase (CPL)
   ?-D-ribose-1-methylphosphonate 5-phosphate => Methane + 5-phospho-?-D-ribose 1,2-cyclic phosphate  (cytosol)
   Genes: phnJ

225. 5-phospho-?-D-ribosyl 1,2-cyclic phosphate phosphodiesterase (PRCPD)
   H2O + 5-phospho-?-D-ribose 1,2-cyclic phosphate => H+ + D-Ribose 1,5-bisphosphate  (cytosol)
   Genes: phnP

226. D-fructose 1-phosphate phosphatase (F1PP)
   D-Fructose 1-phosphate + H2O => D-Fructose + Phosphate  (cytosol)
   Genes: yqaB or hxpA or ybiV or yidA

227. 3-Hydroxypropanal Dehydrogenase (3HPADHi)
   3-Hydroxypropanal + H2O + NAD+ => 3-Hydroxypropanoate + 2 H+ + NADH  (cytosol)
   Genes: puuC

228. 2-hydroxycyclohepta-1,4,6-triene-1-carboxyl-CoA thioesterase (2HPTCOAT)
   2-hydroxycyclohepta-1,4,6-triene-1-carboxyl-CoA + H2O => 2-hydroxycyclohepta-1,4,6-triene-1-carboxylate + CoA  (cytosol)
   Genes: paaY

229. Gamma-glutamyl-gamma-aminobutyric acid hydrolase (GGGABAH), EC 3.5.1.94
   Gamma-glutamyl-gamma aminobutyric acid + H2O => 4-Aminobutanoate + L-Glutamate  (cytosol)
   Genes: puuD

230. Gamma glutamyl putrescine synthase (GGPTRCS), EC 6.3.1.11
   ATP + L-Glutamate + Putrescine => ADP + Gamma-glutamyl-putrescine + H+ + Phosphate  (cytosol)
   Genes: puuA

231. Gamma glutamyl putrescine oxidase (GGPTRCO)
   Gamma-glutamyl-putrescine + H2O + O2 => Gamma-glutamyl-gamma-butyraldehyde + Hydrogen peroxide + Ammonium  (cytosol)
   Genes: puuB

232. Gamma-glutamyl-gamma aminobutyric acid dehydrogenase (GGGABADr), EC 1.2.1.-
   Gamma-glutamyl-gamma-butyraldehyde + H2O + NADP+ <=> Gamma-glutamyl-gamma aminobutyric acid + 2 H+ + NADPH  (cytosol)
   Genes: puuC

Genes: manA, araB, xylB, rbsK, glpK, deoB, kdsD, gutQ, glcD, glcE, glcF, nagB, aldB, yqhD, yghA, ybbO, ahr, rhaA, araD, ulaF, sgbE, ttdB, ttdA, garL, galT, uxuA, uxaA, uxaC, kdgK, xylA, cpsG, galE, lacZ, treC, ybiV, umpH, hcaD, hcaE, hcaC, hcaF, hcaB, mak, fucO, adhP, adhE, rhaD, srlD, pfkA, gatD, atoA, atoD, ydiF, kbaZ, kbaY, gatZ, gatY, uxuB, uxaB, gph, ghrB, dhaK, dhaM, ptsI, ptsH, dhaL, dgoA, rihC, idnD, ghrA, nagA, yqaB, pgm, ycjU, fruK, ulaD, sgbH, ulaE, sgbU, yiaK, otsB, malZ, dkgA, dkgB, araA, mtlD, gpsA, melA, fucI, fucK, ygbL, fucA, acs, prpE, mhpD, mhpE, mhpA, scpC, gldA, nanK, ulaG, mhpB, prpB, mhpC, pta, mngB, allD, nanE, murQ, rihB, rihA, prpC, tdcD, tauD, malQ, malP, nanA, gudX, gudD, aldA, dgoK, bglA, bglB, ascB, paaK, appA, otsA, deoC, treF, treA, maa, dmlA, glxR, garR, puuD, frlD, puuC, galM, ushA, ygeX, bglX, aphA, phoA, phnN, amyA, malS, puuA, hxpB, yidA, yigL, lyxK, hxpA, frlB, agp, rpiB, alsK, alsE, yahK, gntK, idnK, rhaB, garD, scpB, prpD, galK, dgoD, puuB, hyi, cof, acnB, pflA, pflB, grcA, tdcE, chbF, fumB, frlC, oxc, lgoD, pdeF, dosP, pdeH, pdeR, pdeL, paaG, paaZ, paaF, feaB, scpA, yagF, yjhG, yjhH, yagE, yieH, uidA, yihS, yihT, suhB, yghU, yfcG, hdhA, hyuA, paaI, nfsB, yhdH, chbG, idnO, curA, yfaU, kduD, yihV, yihU, phnJ, yhiJ, nudL, rhmD, yihQ, phnL, phnH, phnI, phnG, phnM, phnP, paaY, frc, paaD, paaA, paaE, paaB, paaC, paaJ, paaH